One subsystem of AGORA2 Mycobacterium abscessus 9808, a genome-scale metabolic model of Mycobacterium abscessus 9808, version 2.01: 18 reactions and 10 genes.
Reactions are grouped by the subsystem they have in other AGORA2 strains.

- 2-Demethylmenaquinol 8 + S-Adenosyl-L-methionine → S-Adenosyl-L-homocysteine + H+ + Menaquinol 8 in the cytoplasm. S-adenosylmethione:2-demthylmenaquinole methyltransferase (menaquinone 8) (EC 2.1.1.163), no gene assigned. MetaNetX MNXR710.
- 2-Demethylmenaquinone 8 + S-Adenosyl-L-methionine ⇌ S-Adenosyl-L-homocysteine + H+ + Menaquinone 8 in the cytoplasm. S-adenosylmethione:2-demthylmenaquinone methyltransferase (menaquinone 8), encoded by 1246644.3.4223.peg. MetaNetX MNXR68360.
- chorismate → 4-hydroxybenzoate + Pyruvate in the cytoplasm. Chorismate pyruvate lyase (EC 4.1.3.40), no gene assigned. MetaNetX MNXR1161.
- 4-hydroxybenzoate + all-trans-Octaprenyl diphosphate → 3-Octaprenyl-4-hydroxybenzoate + Diphosphate in the cytoplasm. Hydroxybenzoate octaprenyltransferase (EC 2.5.1.39), no gene assigned. MetaNetX MNXR55621.
- 3-Octaprenyl-4-hydroxybenzoate + H+ → 2-Octaprenylphenol + CO2 in the cytoplasm. Octaprenyl-hydroxybenzoate decarboxylase (EC 4.1.1.-), no gene assigned. MetaNetX MNXR3978.
- 2-Octaprenylphenol + 2 ATP + 3 H2O + NAD+ → 2-Octaprenyl-6-hydroxyphenol + 2 ADP + 3 H+ + NADH + 2 phosphate in the cytoplasm. 2-Octaprenylphenol hydroxylase (anaerobic), no gene assigned. MetaNetX MNXR3981.
- 2-Octaprenyl-6-hydroxyphenol + S-Adenosyl-L-methionine → 2-Octaprenyl-6-methoxyphenol + S-Adenosyl-L-homocysteine + H+ in the cytoplasm. 2-octaprenyl-6-hydroxyphenol methylase (EC 2.1.1.222, 2.1.1.64), no gene assigned. MetaNetX MNXR3953.
- 2-Octaprenyl-6-methoxyphenol + 2 ATP + 3 H2O + NAD+ → 2-Octaprenyl-6-methoxy-1,4-benzoquinol + 2 ADP + 3 H+ + NADH + 2 phosphate in the cytoplasm. 2-octaprenyl-6-methoxyphenol hydroxylase (anaerobic) (EC 1.14.13.-), no gene assigned.
- 2-Octaprenyl-6-methoxy-1,4-benzoquinol + S-Adenosyl-L-methionine → 2-Octaprenyl-3-methyl-6-methoxy- 1,4-benzoquinol + S-Adenosyl-L-homocysteine + H+ in the cytoplasm. 2-Octaprenyl-6-methoxy-benzoquinol methylase (EC 2.1.1.201), no gene assigned. MetaNetX MNXR69584.
- 2-Octaprenyl-3-methyl-6-methoxy- 1,4-benzoquinol + 2 ATP + 3 H2O + NAD+ → 2-Octaprenyl-3-methyl-5-hydroxy-6-methoxy-1,4-benzoquinol + 2 ADP + 3 H+ + NADH + 2 phosphate in the cytoplasm. 2-Octaprenyl-3-methyl-6-methoxy-1,4-benzoquinol hydroxylase (anaerobic) (EC 1.14.13.-), no gene assigned. MetaNetX MNXR69587.
- 2-Octaprenyl-3-methyl-5-hydroxy-6-methoxy-1,4-benzoquinol + S-Adenosyl-L-methionine → S-Adenosyl-L-homocysteine + H+ + Ubiquinol-8 in the cytoplasm. 3-Dimethylubiquinonol 3-methyltransferase (EC 2.1.1.64), no gene assigned. MetaNetX MNXR1632.
- chorismate ⇌ Isochorismate in the cytoplasm. isochorismate synthase (EC 5.4.99.6), encoded by 1246644.3.3801.peg. MetaNetX MNXR3070.
- 2-Oxoglutarate + H+ + Isochorismate → 2-Succinyl-5-enolpyruvyl-6-hydroxy-3-cyclohexene-1-carboxylate + CO2 in the cytoplasm. 2-succinyl-5-enolpyruvyl-6-hydroxy-3-cyclohexene-1-carboxylic-acid synthase (EC 2.2.1.9), encoded by 1246644.3.4226.peg. MetaNetX MNXR57284.
- 2-Succinyl-5-enolpyruvyl-6-hydroxy-3-cyclohexene-1-carboxylate → 2-Succinyl-6-hydroxy-2,4-cyclohexadiene-1-carboxylate + Pyruvate in the cytoplasm. 2-succinyl-6-hydroxy-2,4-cyclohexadiene-1-carboxylate synthase (EC 4.2.99.20), encoded by 1246644.3.940.peg or 1246644.3.4227.peg. MetaNetX MNXR57288.
- 2-Succinyl-6-hydroxy-2,4-cyclohexadiene-1-carboxylate → H2O + o-Succinylbenzoate in the cytoplasm. O-succinylbenzoate-CoA synthase (EC 4.2.1.-), encoded by 1246644.3.4228.peg. MetaNetX MNXR4945.
- ATP + CoA + o-Succinylbenzoate → AMP + Diphosphate + O-Succinylbenzoyl-CoA in the cytoplasm. o-succinylbenzoate-CoA ligase (EC 6.2.1.26), encoded by 1246644.3.473.peg or 1246644.3.4314.peg. MetaNetX MNXR4944.
- H+ + O-Succinylbenzoyl-CoA → 1,4-Dihydroxy-2-naphthoyl-CoA + H2O in the cytoplasm. 1,4-dihydroxy-2-naphthoyl-CoA synthase, encoded by D498_RS0121830.
- O-Succinylbenzoyl-CoA → CoA + 1,4-Dihydroxy-2-naphthoate in the cytoplasm. naphthoate synthase (EC 4.1.3.36), encoded by 1246644.3.4238.peg. MetaNetX MNXR3857.

Subsystem: Ubiquinone and other terpenoid-quinone biosynthesis